Nucleotide Salvage Pathway in Burkholderia gladioli
Subsystem of Burkholderia.gladioli_1_model (LanCong07/maize), a genome-scale metabolic model of Burkholderia gladioli. It holds 20 reactions and 5 genes.
The model file names no subsystems; reactions are grouped by the subsystem or pathway that their identifiers have in BiGG, VMH, KEGG or MetaCyc, so a group may be only a fragment of its pathway.

- 2 ATP + H+ -> P1,P4-Bis(5'-adenosyl) tetraphosphate + Diphosphate in the cytosol. Ap4A synthetase (EC 2.7.7), encoded by bin1_fa_75.
- P1,P4-Bis(5'-adenosyl) tetraphosphate + H2O -> 2 ADP + 2 H+ in the cytosol. Ap4A hydrolase (EC 3.6.1.41), no gene assigned.
- ATP + CMP <-> ADP + CDP in the cytosol. Cytidylate kinase (CMP) (EC 2.7.4.14, 2.7.4.25), no gene assigned.
- CDP + H+ + Phosphoenolpyruvate -> CTP + Pyruvate in the cytosol. Pyruvate kinase(4) (EC 2.7.1.40), encoded by bin1_fa_64.
- CDP + Reduced thioredoxin -> DCDP + H2O + Oxidized thioredoxin in the cytosol. Ribonucleoside-diphosphate reductase (CDP) (EC 1.17.4.1), encoded by bin1_fa_23.
- ATP + DCDP <-> ADP + DCTP in the cytosol. Nucleoside-diphosphate kinase (ATP:dCDP) (EC 2.7.4.6), no gene assigned.
- ATP + DTMP <-> ADP + DTDP in the cytosol. DTMP kinase (EC 2.7.4.12, 2.7.4.13, 2.7.4.9), no gene assigned.
- DTDP + H+ + Phosphoenolpyruvate -> DTTP + Pyruvate in the cytosol. RE2954, encoded by bin1_fa_64.
- ATP + GMP <-> ADP + GDP in the cytosol. Guanylate kinase (GMP:ATP) (EC 2.7.4.8), no gene assigned.
- H2O + Hypoxanthine + NAD+ -> H+ + NADH + Xanthine in the cytosol. Hypoxanthine dehydrogenase (EC 1.17.1.4), encoded by bin1_fa_24.
- H2O + NAD+ + Xanthine -> H+ + NADH + Urate in the cytosol. Xanthine dehydrogenase (EC 1.17.1.4), encoded by bin1_fa_24.
- GTP + H2O -> GDP + H+ + Phosphate in the cytosol. Nucleoside-triphosphatase (GTP) (EC 3.6.1.15, 3.6.1.5, 3.6.5.1, 3.6.5.2, 3.6.5.3, 3.6.5.4, 3.6.5.5, 3.6.5.6), encoded by bin1_fa_52.
- H+ + Phosphoenolpyruvate + UDP -> Pyruvate + UTP in the cytosol. Pyruvate kinase(2) (EC 2.7.1.40), encoded by bin1_fa_64.
- GDP + H+ + Phosphoenolpyruvate -> GTP + Pyruvate in the cytosol. Pyruvate kinase(3) (EC 2.7.1.40), encoded by bin1_fa_64.
- ADP + Reduced thioredoxin -> DADP + H2O + Oxidized thioredoxin in the cytosol. Ribonucleoside-diphosphate reductase (ADP) (EC 1.17.4.1), encoded by bin1_fa_23.
- GDP + Reduced thioredoxin -> DGDP + H2O + Oxidized thioredoxin in the cytosol. Ribonucleoside-diphosphate reductase (GDP) (EC 1.17.4.1), encoded by bin1_fa_23.
- Reduced thioredoxin + UDP -> DUDP + H2O + Oxidized thioredoxin in the cytosol. Ribonucleoside-diphosphate reductase (UDP) (EC 1.17.4.1), encoded by bin1_fa_23.
- ATP + DUMP <-> ADP + DUDP in the cytosol. Uridylate kinase (dUMP) (EC 2.7.4.13, 2.7.4.4, 2.7.4.9), no gene assigned.
- ATP + Reduced thioredoxin -> DATP + H2O + Oxidized thioredoxin in the cytosol. Ribonucleoside triphosphate reductase  ATP (EC 1.17.4.2), no gene assigned.
- ATP + UMP <-> ADP + UDP in the cytosol. UMP kinase (EC 2.7.4.14, 2.7.4.22, 2.7.4.4), no gene assigned.